One subsystem of AGORA2 Actinomyces naeslundii str Howell 279, a genome-scale metabolic model of Actinomyces naeslundii str Howell 279, version 2.01: 14 reactions and 11 genes.

1. 3,4-Dihydroxy-2-butanone-4-phosphate synthase, EC 4.1.99.12
   D-ribulose 5-phosphate(2-) → 3,4-dihydroxy-2-butanone 4-phosphate + Formate + proton  (cytosol)
   Genes: 1115803.3.331_6.peg
   MetaNetX MNXR26412

2. riboflavin synthase, EC 2.5.1.9
   4-(1-D-Ribitylamino)-5-aminouracil + 3,4-dihydroxy-2-butanone 4-phosphate → 6,7-Dimethyl-8-(1-D-ribityl)lumazine + 2 Water + hydrogenphosphate  (cytosol)
   Genes: 1115803.3.332_8.peg
   MetaNetX MNXR82301

3. riboflavin synthase, EC 2.5.1.9
   2 6,7-Dimethyl-8-(1-D-ribityl)lumazine → 4-(1-D-Ribitylamino)-5-aminouracil + Riboflavin  (cytosol)
   Genes: 1115803.3.330_10.peg
   MetaNetX MNXR84099

4. Riboflavin Kinase, EC 2.7.1.26
   ATP + Riboflavin → ADP + FMN + proton  (cytosol)
   Genes: 1115803.3.2615_17_19.peg
   KEGG R00549; MetaNetX MNXR103429

5. FMN Adenylyltransferase, EC 2.7.7.2
   ATP + FMN + proton → Flavin adenine dinucleotide oxidized + Diphosphate  (cytosol)
   Genes: 1115803.3.2615_17_19.peg
   Rhea 17240; KEGG R00161; MetaNetX MNXR95501

6. FMN reductase, EC 1.5.1.29
   FMN + proton + Nicotinamide adenine dinucleotide - reduced → Reduced FMN + Nicotinamide adenine dinucleotide  (cytosol)
   Genes: g.24325.CDS.1566
   MetaNetX MNXR69003

7. diaminohydroxyphosphoribosylaminopryrimidine deaminase (25drapp), EC 3.5.4.26
   2,5-Diamino-6-(ribosylamino)-4-(3H)-pyrimidinone 5-phosphate + Water + proton → 5-Amino-6-(5-phosphoribosylamino)uracil + Ammonium  (cytosol)
   Genes: 1115803.3.329_2_5.peg

8. 5-amino-6-(5-phosphoribosylamino)uracil reductase, EC 1.1.1.193
   5-Amino-6-(5-phosphoribosylamino)uracil + proton + Nicotinamide adenine dinucleotide phosphate - reduced → 5-Amino-6-(5-phosphoribitylamino)uracil + Nicotinamide adenine dinucleotide phosphate  (cytosol)
   Genes: 1115803.3.329_2_5.peg
   MetaNetX MNXR745

9. pyrimidine phosphatase, EC 3.1.3.-
   5-Amino-6-(5-phosphoribitylamino)uracil + Water → 4-(1-D-Ribitylamino)-5-aminouracil + hydrogenphosphate  (cytosol)
   MetaNetX MNXR4352

10. Ferroxidase, EC 1.16.3.1
   4 Fe2+ + 4 proton + O2 → 4 Fe3+ + 2 Water  (cytosol)
   Genes: g.24325.CDS.1997 or g.24325.CDS.2551
   MetaNetX MNXR2250

11. GTP cyclohydrolase II, EC 3.5.4.25
   GTP + 3 Water → 2,5-Diamino-6-hydroxy-4-(5-phosphoribosylamino)-pyrimidine + Formate + 2 proton + Diphosphate  (cytosol)
   Genes: 1115803.3.331_6.peg
   MetaNetX MNXR2835

12. diaminohydroxyphosphoribosylaminopyrimidine deaminase, EC 3.5.4.26
   2,5-Diamino-6-hydroxy-4-(5-phosphoribosylamino)-pyrimidine + Water + proton → 5-Amino-6-(5-phosphoribosylamino)uracil + Ammonium  (cytosol)
   Genes: g.24325.CDS.286 and g.24325.CDS.286
   MetaNetX MNXR82287

13. GTP diphosphokinase, EC 2.7.6.5
   ATP + GTP → AMP + Guanosine 3-diphosphate 5-triphosphate + proton  (cytosol)
   Genes: g.24325.CDS.142
   MetaNetX MNXR69192

14. 5-Nucleotidase (dTMP), EC 3.1.3.35, 3.1.3.5, 3.1.3.89
   Water + NMN → hydrogenphosphate + N-Ribosylnicotinamide  (cytosol)
   Genes: g.24325.CDS.347
   MetaNetX MNXR15016

Subsystem: Vitamin B2 metabolism